AGORA2 Escherichia coli DEC8E: Vitamin B12 metabolism
Organism: Escherichia coli DEC8E
21 reactions and 14 genes.

- adenosyl-cobyric acid + 1-Aminopropan-2-ol <=> Adenosyl cobinamide + H2O in the cytosol. adenosylcobinamide amidohydrolase (EC 3.5.1.90), encoded by WP_001307158.1.
- Adenosyl cobinamide + ATP => Adenosyl cobinamide phosphate + ADP + H+ in the cytosol. Adenosyl cobinamide kinase (EC 2.7.1.156), encoded by BE87_RS11740 or (WP_000951783.1 or BE87_RS22900).
- Adenosyl cobinamide phosphate + GTP + H+ => Adenosine-GDP-cobinamide + Diphosphate in the cytosol. Adenosyl cobinamide phosphate guanyltransferase (EC 2.7.1.156), encoded by 868174.3.2867_35.peg.
- Adenosine-GDP-cobinamide + N1-(alpha-D-ribosyl)-5,6-dimethylbenzimidazole => Adenosylcobalamin + GMP + H+ in the cytosol. Adenosylcobalamin 5-phosphate synthase (EC 3.1.3.73), encoded by 868174.3.2866_37.peg.
- ATP + Cob(I)alamin + H+ <=> Adenosylcobalamin + triphosphate(5-) in the cytosol. cob(I)alamin adenosyltransferase (EC 2.5.1.17), no gene assigned.
- ATP + Cobinamide + H+ <=> Adenosyl cobinamide + triphosphate(5-) in the cytosol. Cobinamide adenyltransferase (EC 2.5.1.17), encoded by BE87_RS16080.
- Adenosyl cobinamide + GTP => Adenosyl cobinamide phosphate + GDP + H+ in the cytosol. Adenosyl cobinamide kinase (GTP) (EC 2.7.1.156), encoded by BE87_RS11740 or (WP_000951783.1 or BE87_RS22900).
- adenosyl-cobyric acid + 1-Aminopropan-2-ol + ATP => Adenosyl cobinamide + ADP + H+ + phosphate in the cytosol. adenosylcobinamide-phosphate synthase (EC 6.3.1.10), encoded by 868174.3.1585.peg.
- adenosyl-cobyric acid + D-1-Aminopropan-2-ol O-phosphate + ATP => Adenosyl cobinamide phosphate + ADP + H+ + phosphate in the cytosol. adenosylcobinamide-phosphate synthase (EC 6.3.1.10), encoded by 868174.3.1585.peg.
- S-Adenosyl-L-methionine + cobalt-precorrin 4 => S-Adenosyl-L-homocysteine + cobalt-precorrin 5 + H+ in the cytosol. precorrin-4 C11-methyltransferase (EC 2.1.1.133), no gene assigned.
- S-Adenosyl-L-methionine + Precorrin 1 <=> S-Adenosyl-L-homocysteine + dihydrosirohydrochlorin in the cytosol. S adenosyl L methionine precorrin 1 C methyltransferase, encoded by BE87_RS04785.
- S-Adenosyl-L-methionine + Uroporphyrinogen III <=> S-Adenosyl-L-homocysteine + H+ + Precorrin 1 in the cytosol. S adenosyl L methionine uroporphyrinogen III C methyltransferase, encoded by BE87_RS04785.
- dihydrosirohydrochlorin + NAD+ => H+ + NADH + sirohydrochlorin in the cytosol. sirohydrochlorin dehydrogenase (NAD) (EC 1.3.1.76, 2.1.1.107), encoded by 868174.3.4435_1_2.peg or 868174.3.4435_1_2.peg.
- Fe2+ + sirohydrochlorin => 3 H+ + Siroheme in the cytosol. sirohydrochlorin ferrochelatase (EC 2.1.1.107, 1.3.1.76, 4.99.1.4), encoded by BE87_RS04785.
- S-Adenosyl-L-methionine + cobalt-precorrin 5 + H2O => Acetaldehyde + S-Adenosyl-L-homocysteine + cobalt-precorrin 6 + H+ in the cytosol. precorrin-5 C1-methyltransferase (EC 2.1.1.-), no gene assigned.
- 2 S-Adenosyl-L-methionine + Coproporphyrinogen III => 2 CO2 + 2 5-Deoxyadenosine + 2 L-methionine + Protoporphyrinogen IX in the cytosol. Oxygen Independent coproporphyrinogen-III oxidase (EC 1.3.99.22), encoded by BE87_RS02730.
- 3 Fumarate + Protoporphyrinogen IX => Protoporphyrin + 3 Succinate in the cytosol. protoporphyrinogen oxidase (anaerobic) (EC 1.3.3.4), encoded by BE87_RS23385.
- 2 Cob(II)yrinate a,c diamide + NADH => 2 Cob(I)yrinate a,c diamide + H+ + NAD+ in the cytosol. cob(II)yrinic acid a,c-diamide reductase (EC 1.16.8.1), no gene assigned.
- ATP + Cob(I)yrinate a,c diamide + H+ => Adenosyl cobyrinate diamide + triphosphate(5-) in the cytosol. cob(I)yrinic acid a,c-diamide adenosyltransferase (EC 2.5.1.17), encoded by 868174.3.1856_31.peg.
- ATP + L-threonine => ADP + H+ + L-Threonine O-3-phosphate in the cytosol. L threonine kinase (EC 2.7.1.177), no gene assigned.
- N1-(5-Phospho-alpha-D-ribosyl)-5,6-dimethylbenzimidazole + H2O => phosphate + N1-(alpha-D-ribosyl)-5,6-dimethylbenzimidazole in the cytosol. alpha-ribazole 5-phosphate phosphatase (EC 3.1.3.-), encoded by BE87_RS20095.

Genes: 868174.3.2867_35.peg, WP_001307158.1, 868174.3.1585.peg, BE87_RS11740, WP_000951783.1, BE87_RS22900, 868174.3.2866_37.peg, BE87_RS16080, BE87_RS02730, 868174.3.1856_31.peg, BE87_RS04785, BE87_RS23385, BE87_RS20095, 868174.3.4435_1_2.peg